De Novo Triacylglycerol Biosynthesis TG(18:1(11Z)/20:3(5Z,8Z,11Z)/22:2(13Z,16Z)) (SMP0066275, PW067285)

Organism: Mus musculus
Category: Metabolic

Summary:
A triglyceride (TG, triacylglycerol, TAG, or triacylglyceride) is an ester derived from glycerol and three fatty acids. Triglycerides are the main constituents of body fat in humans and other animals, as well as vegetable fat. They are also present in the blood to enable the bidirectional transference of adipose fat and blood glucose from the liver, and are a major component of human skin oils (Wikipedia). De novo biosynthesis of triglycerides is also known as the phosphatidic acid pathway, and it is mainly associated with the liver and adipose tissue. All membrane-localized enzymes are coloured dark green in the image. First, dihydroxyacetone phosphate (or glycerone phosphate) from glycolysis is used by the cytosolic enzyme glycerol-3-phosphate dehydrogenase [NAD(+)] to synthesize sn-glycerol 3-phosphate. Second, the mitochondrial outer membrane enzyme glycerol-3-phosphate acyltransferase esterifies an acyl-group to the sn-1 position of sn-glycerol 3-phosphate to form 1-acyl-sn-glycerol 3-phosphate (lysophosphatidic acid or LPA). The next three steps are localized to the endoplasmic reticulum membrane. The enzyme 1-acyl-sn-glycerol-3-phosphate acyltransferase converts LPA into phosphatidic acid (1,2-diacyl-sn-glycerol 3-phosphate) by esterifying an acyl-group to the sn-2 position of the glycerol backbone. Next, magnesium-dependent phosphatidate phosphatase catalyzes the conversion of phosphatidic acid into diacylglycerol. Last, the enzyme diacylglycerol O-acyltransferase synthesizes triacylglycerol from diacylglycerol and a fatty acyl-CoA.

Proteins:
Diacylglycerol O-acyltransferase 1 (Dgat1, Q9Z2A7); Glycerol-3-phosphate acyltransferase 1, mitochondrial (Gpam, Q61586); Phosphatidate phosphatase LPIN1 (Lpin1, Q91ZP3); 1-acyl-sn-glycerol-3-phosphate acyltransferase beta (Agpat2, Q8K3K7); Glycerol-3-phosphate dehydrogenase [NAD(+)], cytoplasmic (Gpd1, P13707)

Metabolites:
Coenzyme A; DG(18:1(11Z)/20:3(5Z,8Z,11Z)/0:0); Dihydroxyacetone phosphate; Docosadienoyl-CoA; Glycerol 3-phosphate; Hydrogen Ion; LPA(18:1(11Z)/0:0); Meadoyl-CoA; NAD; NADH; PA(18:1(11Z)/20:3(5Z,8Z,11Z)); Phosphate; TG(18:1(11Z)/20:3(5Z,8Z,11Z)/22:2(13Z,16Z)); Water; cis-Vaccenoyl-CoA

Steps:
1. NADH + Dihydroxyacetone phosphate + Hydrogen Ion => NAD + Glycerol 3-phosphate; catalysed by Glycerol-3-phosphate dehydrogenase [NAD(+)], cytoplasmic (Gpd1)
2. Glycerol 3-phosphate + cis-Vaccenoyl-CoA => Coenzyme A + LPA(18:1(11Z)/0:0); catalysed by Glycerol-3-phosphate acyltransferase 1, mitochondrial (Gpam)
3. Transport: LPA(18:1(11Z)/0:0) [Mitochondrial Outer Membrane] => LPA(18:1(11Z)/0:0) [Endoplasmic Reticulum Membrane]
4. Meadoyl-CoA + LPA(18:1(11Z)/0:0) => Coenzyme A + PA(18:1(11Z)/20:3(5Z,8Z,11Z)); catalysed by 1-acyl-sn-glycerol-3-phosphate acyltransferase beta (Agpat2)
5. Water + PA(18:1(11Z)/20:3(5Z,8Z,11Z)) => DG(18:1(11Z)/20:3(5Z,8Z,11Z)/0:0) + Phosphate; catalysed by Phosphatidate phosphatase LPIN1 (Lpin1)
6. Docosadienoyl-CoA + DG(18:1(11Z)/20:3(5Z,8Z,11Z)/0:0) => Coenzyme A + TG(18:1(11Z)/20:3(5Z,8Z,11Z)/22:2(13Z,16Z)); catalysed by Diacylglycerol O-acyltransferase 1 (Dgat1)

Linked pathways:
Glycolysis via Dihydroxyacetone phosphate